One subsystem of AGORA2 Pseudomonas aeruginosa NCMG1179, a genome-scale metabolic model of Pseudomonas aeruginosa NCMG1179, version 2.01: 19 reactions and 32 genes.
Reactions are grouped by the subsystem they have in other AGORA2 strains.

1. L-Arogenate hydro-lyase, EC 4.2.1.51
   L-Arogenate + H+ => CO2 + H2O + L-phenylalanine  (cytoplasm)
   Genes: 1078464.3.4044_13_12.peg
   MetaNetX MNXR8552

2. L-Phenylalanine,tetrahydrobiopterin:oxygen oxidoreductase, EC 1.14.16.1
   O2 + L-phenylalanine + 5,6,7,8-tetrahydrobiopterin => 6,7-dihydrobiopterin + H2O + L-tyrosine  (cytoplasm)
   Genes: NCGM1179_RS05905 or WP_003105977.1
   MetaNetX MNXR83662

3. Phenylalanine Transaminase, EC 2.6.1.1, 2.6.1.42, 2.6.1.5, 2.6.1.57, 2.6.1.58, 2.6.1.9
   2-Oxoglutarate + L-phenylalanine <=> L-glutamate + keto-phenylpyruvate  (cytoplasm)
   Genes: 1078464.3.127_21.peg or 1078464.3.2041_21.peg or 1078464.3.2429_21.peg or 1078464.3.5994_20.peg or 1078464.3.6177_21.peg
   Rhea 25155; KEGG R00694; MetaNetX MNXR102631

4. Phenylpyruvate:Oxygen Oxidoreductase (Hydroxylating, Decarboxylating), EC 1.13.11.27
   O2 + keto-phenylpyruvate => 2-Hydroxyphenylacetate + CO2  (cytoplasm)
   Genes: WP_003106569.1 or WP_003161001.1 or NCGM1179_RS05870 or NCGM1179_RS23415 or WP_003161001.1 or WP_003106569.1 or NCGM1179_RS23415 or NCGM1179_RS05870
   Rhea 31110; KEGG R01372; MetaNetX MNXR103126

5. L-Phenylalanine, Tetrahydrobiopterin:Oxygen Oxidoreductase (4-Hydroxylating)
   O2 + L-phenylalanine + 5,6,7,8-tetrahydrobiopterin => 4a-hydroxytetrahydrobiopterin + L-tyrosine  (cytoplasm)
   Genes: NCGM1179_RS05905 or WP_003105977.1
   Rhea 15904; KEGG R01518; MetaNetX MNXR102633

6. L-Phenylalanine Carboxy-Lyase, EC 4.1.1.28, 4.1.1.53
   H+ + L-phenylalanine => CO2 + 2-phenylethanamine  (cytoplasm)
   Genes: WP_003159439.1 or NCGM1179_RS03335
   Rhea 19720; KEGG R00699; MetaNetX MNXR102650

7. L-Phenylalanine ammonia-lyase
   L-phenylalanine <=> trans-Cinnamate + Ammonium  (cytoplasm)
   Genes: WP_003161228.1 or NCGM1179_RS27095 or NCGM1179_RS27070

8. 3-deoxy-D-arabino-heptulosonate 7-phosphate synthetase, EC 4.1.2.15
   D-Erythrose 4-phosphate + H2O + Phosphoenolpyruvate => 2-Dehydro-3-deoxy-D-arabino-heptonate 7-phosphate + phosphate  (cytoplasm)
   Genes: NCGM1179_RS17360 and (NCGM1179_RS11155 or NCGM1179_RS17875) and unknown gene
   MetaNetX MNXR1486

9. 3-dehydroquinate synthase, EC 4.2.3.4
   2-Dehydro-3-deoxy-D-arabino-heptonate 7-phosphate => 3-Dehydroquinate + phosphate  (cytoplasm)
   Genes: NCGM1179_RS27365 or WP_003161251.1
   MetaNetX MNXR1594

10. 3-dehydroquinate dehydratase, irreversible, EC 4.2.1.10
   3-Dehydroquinate => 3-Dehydroshikimate + H2O  (cytoplasm)
   Genes: NCGM1179_RS28385 or NCGM1179_RS23395
   MetaNetX MNXR55233

11. shikimate dehydrogenase, EC 1.1.1.25
   3-Dehydroshikimate + H+ + NADPH <=> NADP+ + Shikimate  (cytoplasm)
   Genes: NCGM1179_RS24485 or WP_003111201.1
   MetaNetX MNXR55917

12. shikimate kinase, EC 2.7.1.71
   ATP + Shikimate => ADP + H+ + Shikimate 5-phosphate  (cytoplasm)
   Genes: 1078464.3.5363_1.peg
   MetaNetX MNXR4842

13. 3-phosphoshikimate 1-carboxyvinyltransferase, EC 2.5.1.19
   Phosphoenolpyruvate + Shikimate 5-phosphate <=> 5-O-(1-Carboxyvinyl)-3-phosphoshikimate + phosphate  (cytoplasm)
   Genes: 1078464.3.3721_23.peg
   MetaNetX MNXR4464

14. chorismate synthase, EC 4.2.3.5
   5-O-(1-Carboxyvinyl)-3-phosphoshikimate => chorismate + phosphate  (cytoplasm)
   Genes: 1078464.3.2069.peg
   MetaNetX MNXR1160

15. chorismate mutase, EC 5.4.99.5
   chorismate => Prephenate  (cytoplasm)
   Genes: 1078464.3.3723_10_13.peg
   MetaNetX MNXR1159

16. L-arogenate:2-oxoglutarate aminotransferase, EC 2.6.1.57
   L-Arogenate + Oxaloacetate <=> L-aspartate + Prephenate  (cytoplasm)
   Genes: 1078464.3.127_21.peg or 1078464.3.2041_21.peg or 1078464.3.2429_21.peg or 1078464.3.5994_20.peg or 1078464.3.6177_21.peg
   MetaNetX MNXR8691

17. prephenate dehydratase, EC 4.2.1.51
   H+ + Prephenate => CO2 + H2O + keto-phenylpyruvate  (cytoplasm)
   Genes: 1078464.3.3723_10_13.peg or 1078464.3.4044_13_12.peg
   MetaNetX MNXR4404

18. 3,4-dihydroxy-L-phenylalanine:oxygen oxidoreductase (deaminating)
   2 L-dopa <=> 2 3-(4-hydroxyphenyl)pyruvate + 2 Ammonium  (cytoplasm)
   Genes: WP_033893245.1

19. Phenylacetaldehyde:NAD+ Oxidoreductase Phenylalanine Metabolism Styrene Degradation, EC 1.2.1.5
   H2O + NAD+ + phenylacetaldehyde => 2 H+ + NADH + phenylacetate  (cytoplasm)
   Genes: NCGM1179_RS01320
   MetaNetX MNXR652

Genes: 1078464.3.4044_13_12.peg, 1078464.3.3723_10_13.peg, 1078464.3.2069.peg, NCGM1179_RS17360, NCGM1179_RS11155, NCGM1179_RS17875, WP_033893245.1, NCGM1179_RS27365, WP_003161251.1, NCGM1179_RS28385, NCGM1179_RS23395, 1078464.3.127_21.peg, 1078464.3.2041_21.peg, 1078464.3.2429_21.peg, 1078464.3.5994_20.peg, 1078464.3.6177_21.peg, NCGM1179_RS05905, WP_003105977.1, WP_003159439.1, NCGM1179_RS03335, WP_003106569.1, WP_003161001.1, NCGM1179_RS05870, NCGM1179_RS23415, 1078464.3.3721_23.peg, WP_003161228.1, NCGM1179_RS27095, NCGM1179_RS27070, NCGM1179_RS24485, WP_003111201.1, 1078464.3.5363_1.peg, NCGM1179_RS01320

Subsystem: Phenylalanine metabolism